Transport, Outer Membrane Porin in Corynebacterium mastitidis DSM 44356
Subsystem of EMBL GEMs Corynebacterium mastitidis DSM 44356, a genome-scale metabolic model of Corynebacterium mastitidis DSM 44356. It holds 32 reactions.
The model file names no subsystems; reactions are grouped by the subsystem or pathway that their identifiers have in BiGG, VMH, KEGG or MetaCyc, so a group may be only a fragment of its pathway.

1. LalaDgluMdapDala (pentapeptide) transport via diffusion (extracellular to periplasm)
   L-alanine-D-glutamate-meso-2,6-diaminoheptanedioate-D-alanine [extracellular space] ⇌ L-alanine-D-glutamate-meso-2,6-diaminoheptanedioate-D-alanine [periplasm]

2. 4-aminobutyrate transport via diffusion (extracellular to periplasm)
   4-Aminobutanoate [extracellular space] ⇌ 4-Aminobutanoate [periplasm]

3. Alpha-ketoglutarate transport via diffusion (extracellular to periplasm)
   2-Oxoglutarate [extracellular space] ⇌ 2-Oxoglutarate [periplasm]

4. L-alanine transport via diffusion (extracellular to periplasm)
   L-Alanine [extracellular space] ⇌ L-Alanine [periplasm]

5. GlcNAc-anhMurNAc transport via diffusion (extracellular to periplasm)
   N-Acetyl-D-glucosamine(anhydrous)N-Acetylmuramic acid [extracellular space] ⇌ N-Acetyl-D-glucosamine(anhydrous)N-Acetylmuramic acid [periplasm]

6. Beta-alanine transport via diffusion (extracellular to periplasm)
   Beta-Alanine [extracellular space] ⇌ Beta-Alanine [periplasm]

7. Choline transport via diffusion (extracellular to periplasm)
   Choline [extracellular space] ⇌ Choline [periplasm]

8. Cobalt (Co+2) transport via diffusion (extracellular to periplasm)
   Co2+ [extracellular space] ⇌ Co2+ [periplasm]

9. Decanoate transport via diffusion (extracellular to periplasm)
   Decanoate (n-C10:0) [extracellular space] ⇌ Decanoate (n-C10:0) [periplasm]

10. D-lactate transport via diffusion (extracellular to periplasm)
   D-Lactate [extracellular space] ⇌ D-Lactate [periplasm]

11. D-serine transport via diffusion (extracellular to periplasm)
   D-Serine [extracellular space] ⇌ D-Serine [periplasm]

12. Formaldehyde transport via diffusion (extracellular to periplasm)
   Formaldehyde [extracellular space] ⇌ Formaldehyde [periplasm]

13. Iron (II) transport via diffusion (extracellular to periplasm)
   Fe2+ [extracellular space] ⇌ Fe2+ [periplasm]

14. Fumarate transport via diffusion (extracellular to periplasm)
   Fumarate [extracellular space] ⇌ Fumarate [periplasm]

15. L-glutamine transport via diffusion (extracellular to periplasm)
   L-Glutamine [extracellular space] ⇌ L-Glutamine [periplasm]

16. Glycerol-3-phosphate transport via diffusion (extracellular to periplasm)
   Glycerol 3-phosphate [extracellular space] ⇌ Glycerol 3-phosphate [periplasm]

17. Glycine transport via diffusion (extracellular to periplasm)
   Glycine [extracellular space] ⇌ Glycine [periplasm]

18. Glutathione transport via diffusion (extracellular to periplasm)
   Reduced glutathione [extracellular space] ⇌ Reduced glutathione [periplasm]

19. H2O transport via diffusion (extracellular to periplasm)
   H2O [extracellular space] ⇌ H2O [periplasm]
   Genes: none (spontaneous)

20. H2s transport via diffusion (extracellular to periplasm)
   Hydrogen sulfide [extracellular space] ⇌ Hydrogen sulfide [periplasm]

21. Hexanoate transport via diffusion (extracellular to periplasm)
   Hexanoate (n-C6:0) [extracellular space] ⇌ Hexanoate (n-C6:0) [periplasm]

22. Inositol transport via diffusion (extracellular to periplasm)
   Myo-Inositol [extracellular space] ⇌ Myo-Inositol [periplasm]

23. L-lactate transport via diffusion (extracellular to periplasm)
   L-Lactate [extracellular space] ⇌ L-Lactate [periplasm]

24. Magnesium (Mg+2) transport via diffusion (extracellular to periplasm)
   Magnesium [extracellular space] ⇌ Magnesium [periplasm]

25. Ammonia transport via diffusion (extracellular to periplasm)
   Ammonium [extracellular space] ⇌ Ammonium [periplasm]
   Genes: none (spontaneous)

26. Nitrite transport via diffusion (extracellular to periplasm)
   Nitrite [extracellular space] ⇌ Nitrite [periplasm]

27. Octanoate transport via diffusion (extracellular to periplasm)
   Octanoate (n-C8:0) [extracellular space] ⇌ Octanoate (n-C8:0) [periplasm]

28. Phosphonate transport via diffusion (extracellular to periplasm)
   Phosphonate [extracellular space] ⇌ Phosphonate [periplasm]

29. L-threonine transport via diffusion (extracellular to periplasm)
   L-Threonine [extracellular space] ⇌ L-Threonine [periplasm]

30. Trehalose transport via diffusion (extracellular to periplasm)
   Trehalose [extracellular space] ⇌ Trehalose [periplasm]

31. UMP transport via diffusion (extracellular to periplasm)
   UMP [extracellular space] ⇌ UMP [periplasm]

32. Uracil transport via diffusion (extracellular to periplasm)
   Uracil [extracellular space] ⇌ Uracil [periplasm]